akk_GCF_023516715.1 (Zhangjyfree/fast-mic-manuscript): sucrose degradation IV (sucrose phosphorylase)
Organism: an organism or community that the file does not name
9 reactions and 2 genes.

1. alpha-D-Glucose 1-phosphate 1,6-phosphomutase (rxn00704_c0), EC 5.4.2.2
   Glucose-1-phosphate ⇌ D-glucose-6-phosphate  (cytosol)
   Genes: NZ_JAMGSI010000001_1_1512
   KEGG R08639; MetaNetX MNXR102548

2. D-glucose-6-phosphate aldose-ketose-isomerase (rxn00558_c0), EC 5.3.1.9
   D-glucose-6-phosphate ⇌ D-fructose-6-phosphate  (cytosol)
   Genes: NZ_JAMGSI010000001_1_848
   KEGG R00771; MetaNetX MNXR106678

3. beta-D-Glucose 6-phosphate ketol-isomerase (rxn02380_c0), EC 5.3.1.9
   beta-D-Glucose 6-phosphate ⇌ D-fructose-6-phosphate  (cytosol)
   Genes: NZ_JAMGSI010000001_1_848

4. alpha-D-Glucose 6-phosphate ketol-isomerase (rxn01977_c0), EC 5.3.1.9
   D-glucose-6-phosphate ⇌ beta-D-Glucose 6-phosphate  (cytosol)
   Genes: NZ_JAMGSI010000001_1_848

5. alpha-D-glucose 1,6-phosphomutase (rxn12204_c0), EC 5.4.2.2
   Glucose-1-phosphate ⇌ beta-D-Glucose 6-phosphate  (cytosol)
   Genes: NZ_JAMGSI010000001_1_1512

6. D-Ribose 1,5-phosphomutase (rxn00778_c0), EC 5.4.2.2
   Ribose 1-phosphate ⇌ ribose-5-phosphate  (cytosol)
   Genes: NZ_JAMGSI010000001_1_1512
   MetaNetX MNXR106810

7. alpha-D-Hexose 1-phosphate 1,6-phosphomutase (rxn02379_c0), EC 5.4.2.2
   alpha-D-Hexose 1-phosphate ⇌ alpha-D-Hexose 6-phosphate  (cytosol)
   Genes: NZ_JAMGSI010000001_1_1512
   KEGG R03319; MetaNetX MNXR108091

8. D-Ribose 1,5-phosphomutase (rxn15115_c0), EC 5.4.2.2
   Ribose 1-phosphate ⇌ alpha-D-Ribose 5-phosphate  (cytosol)
   Genes: NZ_JAMGSI010000001_1_1512

9. alpha-D-Glucose 6-phosphate ketol-isomerase (rxn15364_c0), EC 5.3.1.9
   6-O-phosphonato-alpha-D-glucopyranose ⇌ 6-O-phosphonato-beta-D-fructofuranose  (cytosol)
   Genes: NZ_JAMGSI010000001_1_848